504.11 (emmamglass/PATHGENN): Peptidoglycan biosynthesis
Organism: Kingella kingae
6 reactions and 11 genes.
The model file names no subsystems; reactions are grouped by the subsystem or pathway that their identifiers have in BiGG, VMH, KEGG or MetaCyc, so a group may be only a fragment of its pathway.
The model names genes by KEGG entries, such as net:Neut_0908. These are probably homologs, not this organism's own genes.

reaction | equation | compartment | EC | gene rule | PMID
rxn03140_c: Udp-N-Acetylmuramoyl-L-Alanyl-D-Glutamyl-L-Lysine:Alanyl-D-Alanine Ligase (Adp-Forming) | UDP-N-acetylmuramoyl-L-alanyl-D-glutamyl-L-lysine + ATP + Ala-Ala ⇌ UDP-N-acetylmuramoyl-L-alanyl-D-glutamyl-L-lysyl-D-alanyl-D-alanine + ADP + Phosphate + H+ | cytosol | 6.3.2.10 | net:Neut_0908 or hmo:HM1_1592 or kki:KKKWG1_1896 or halk:CUU95_12670 | -
rxn03901_c: Undecaprenyl-diphosphate phosphohydrolase | Bactoprenyl diphosphate + H2O → Undecaprenylphosphate + Phosphate + 2 H+ | cytosol | 3.6.1.27 | cari:FNU76_10650 or tmai:FVE67_06405 or kki:KKKWG1_0878 or psed:DM292_00360 | -
rxn03903_c: Udpmurac(Oyl-L-Ala-D-Gamma-Glu-L-Lys-D-Ala-D-Ala):Undecaprenyl-Phosphate Phospho-N-Acetylmuramoyl-Pentapeptide-Transferase | UDPMurAc(oyl-L-Ala-D-gamma-Glu-L-Lys-D-Ala-D-Ala) + Undecaprenylphosphate ⇌ MurAc(oyl-L-Ala-D-gamma-Glu-L-Lys-D-Ala-D-Ala)-diphospho- undecaprenol + UMP | cytosol | 2.7.8.13 | kki:KKKWG1_1898 | -
rxn03904_c: Udp-N-Acetylmuramoyl-L-Alanyl-Gamma-D-Glutamyl-Meso-2,6-Diaminopimeloyl-D-Alanyl-D-Alanine:Undecaprenyl-Phosphate Phospho-N-Acetylmuramoyl-Pentapeptide-Transferase | Undecaprenylphosphate + UDP-N-acetylmuramoyl-L-alanyl-D-glutamyl-6-carboxy-L-lysyl-D-alanyl- D-alanine ⇌ Undecaprenyl-diphospho-N-acetylmuramoyl-L-alanyl-D-glutamyl-meso-2-6-diaminopimeloyl-D-alanyl-D-alanine + UMP | cytosol | 2.7.8.13 | kki:KKKWG1_1898 | -
rxn03408_c: Udp-N-Acetyl-D-Glucosamine:Undecaprenyl-Diphospho-N-Acetylmuramoyl-L-Alanyl-Gamma-D-Glutamyl-Meso-2,6-Diaminopimeloyl-D-Alanyl-D-Alanine 4-Beta-N-Acetylglucosaminlytransferase | Undecaprenyl-diphospho-N-acetylmuramoyl-L-alanyl-D-glutamyl-meso-2-6-diaminopimeloyl-D-alanyl-D-alanine + UDP-N-acetylglucosamine ⇌ Undecaprenyl-diphospho-N-acetylmuramoyl--N-acetylglucosamine-L-ala-D-glu-meso-2-6-diaminopimeloyl-D-ala-D-ala + UDP | cytosol | 2.4.1.227 | kki:KKKWG1_1032 or lxy:O159_16300 | -
rxn03933_c: Udp-N-Acetyl-D-Glucosamine:N-Acetyl-Alpha-D-Muramyl(Oyl-L-Ala-Gamma-D-Glu-L-Lys-D-Ala-D-Ala)-Diphosphoundecaprenol 4-Beta-N-Acetylglucosaminlytransferase | UDP-N-acetylglucosamine + MurAc(oyl-L-Ala-D-gamma-Glu-L-Lys-D-Ala-D-Ala)-diphospho- undecaprenol ⇌ Undecaprenyl-diphospho-N-acetylmuramoyl-(N-acetylglucosamine)-L-alanyl-gamma-D-glutamyl-L-lysyl-D-alanyl-D-alanine + UDP | cytosol | 2.4.1.227 | kki:KKKWG1_1032 or lxy:O159_16300 | -